Carbohydrates and related molecules in Cellulomonas massiliensis JC225
Subsystem of EMBL GEMs Cellulomonas massiliensis JC225, a genome-scale metabolic model of Cellulomonas massiliensis JC225. It holds 5 reactions and 4 genes.
The model file names no subsystems; reactions are grouped by the subsystem or pathway that their identifiers have in BiGG, VMH, KEGG or MetaCyc, so a group may be only a fragment of its pathway.

1. Alpha amylase, EC 3.2.1.1
   Starch -> Dextrin  (extracellular space)
   Genes: WP_019135566.1

2. Arabinose reductase, EC 1.1.1.2, 1.1.1.21
   L-Arabinose + H+ + Nicotinamide adenine dinucleotide phosphate - reduced <-> Nicotinamide adenine dinucleotide phosphate + L Arabinitol  (cytosol)
   Genes: WP_019135553.1

3. Alpha N arabinofuranosidase
   3 H2O + Alpha L Arabinan -> 3 L-Arabinose  (extracellular space)
   Genes: WP_019137711.1

4. Maltodextrin glucosidase  dextrin
   2 H2O + Dextrin -> 2 D-Glucose  (cytosol)
   Genes: WP_019137808.1

5. B phosphoglucomutase, EC 5.4.2.6
   Beta D glucose 6 phosphate <-> Beta D Glucose 1 phosphate  (cytosol)

Genes: WP_019135566.1, WP_019135553.1, WP_019137711.1, WP_019137808.1